AGORA 1.03 Fusobacterium nucleatum subsp. animalis 3_1_33: Butanoate metabolism
Organism: Fusobacterium nucleatum subsp. animalis 3_1_33
16 reactions and 4 genes.

1. 2-hydroxyglutarate dehydrogenase
   2-Oxoglutarate + H+ + NADH ⇌ 2-hydroxyglutarate + NAD+  (cytosol)

2. (E)-Glutaconate CoA-transferase (2-hydroxyglutarate)
   2-hydroxyglutarate + Acetyl-CoA + H+ ⇌ 2-hydroxyglutaryl-CoA + acetate  (cytosol)

3. 2-hydroxyglutaryl-CoA dehydratase
   2-hydroxyglutaryl-CoA → Glutaconoyl-CoA + H2O  (cytosol)

4. Glutaconyl-CoA decarboxylase
   Glutaconoyl-CoA [cytosol] + Sodium [cytosol] → crotonoyl-CoA(4-) [cytosol] + CO2 [cytosol] + Sodium [extracellular space]

5. acyl-CoA dehydrogenase (butanoyl-CoA)
   crotonoyl-CoA(4-) + H+ + NADH → Butanoyl-CoA + NAD+  (cytosol)

6. butyrate---acetoacetate CoA-transferase
   acetoacetate + Butanoyl-CoA ⇌ Acetoacetyl-CoA + butyrate  (cytosol)
   Genes: 469603.3.peg.1206 and 469603.3.peg.1207

7. acetoacetyl-CoA reductase reversible
   Acetoacetyl-CoA + H+ + NADPH → (S)-3-hydroxybutanoyl-CoA(4-) + NADP+  (cytosol)
   Genes: 469603.3.peg.32

8. Butanal:NAD+ oxidoreductase
   Butanal + CoA + NAD+ ⇌ Butanoyl-CoA + H+ + NADH  (cytosol)

9. Butyryl-CoA:acetate CoA-transferase
   acetate + Butanoyl-CoA → Acetyl-CoA + butyrate  (cytosol)

10. 3-keto-5-aminohexanoate cleavage enzyme
   3-keto-5-aminohexanoate + Acetyl-CoA → L-3-Aminobutyryl-CoA + acetoacetate  (cytosol)

11. acetyl-CoA: 4-hydroxybutanoate CoA transferase
   4-Hydroxybutanoate + Acetyl-CoA ⇌ 4-Hydroxybutyryl-CoA + acetate  (cytosol)
   Genes: 469603.3.peg.567

12. (E)-Glutaconate CoA-transferase (glutarate)
   Acetyl-CoA + Glutarate ⇌ acetate + glutaryl-CoA(5-)  (cytosol)

13. Glutaryl-CoA dehydrogenase
   FAD + glutaryl-CoA(5-) + H+ → FADH2 + Glutaconoyl-CoA  (cytosol)

14. glutaryl-CoA dehydrogenase
   FAD + glutaryl-CoA(5-) + H+ → crotonoyl-CoA(4-) + CO2 + FADH2  (cytosol)

15. Conversion of crotonoyl-CoA to butyryl-CoA by Bcd-Etf complex
   crotonoyl-CoA(4-) + Oxidized ferredoxin + 2 H+ + 2 NADH ⇌ Butanoyl-CoA + Reduced ferredoxin + 2 NAD+  (cytosol)

16. Ferredoxin:NAD oxidoreductase, generating a proton motive force
   Reduced ferredoxin [cytosol] + NAD+ [cytosol] ⇌ Oxidized ferredoxin [cytosol] + H+ [extracellular space] + NADH [cytosol]